iCW773_retgems (tibbdc/mcCGL1): Histidine metabolism
Organism: Corynebacterium glutamicum ATCC 13032
9 reactions and 10 genes.
The model file names no subsystems; reactions are grouped by the subsystem or pathway that their identifiers have in BiGG, VMH, KEGG or MetaCyc, so a group may be only a fragment of its pathway.

- H2O + L-Histidinol phosphate => L-Histidinol + Phosphate in the cytosol. histidinol-phosphatase (HISTP) (EC 3.1.3.15), encoded by hisN [Cgl0799].
- H2O + L-Histidinol + 2 NAD+ => 3 H+ + L-Histidine + 2 NADH in the cytosol. histidinol dehydrogenase (HISTD) (EC 1.1.1.23), encoded by hisD [Cgl2102].
- ATP + alpha-D-Ribose 5-phosphate => AMP + H+ + 5-Phospho-alpha-D-ribose 1-diphosphate in the cytosol. phosphoribosylpyrophosphate synthetase (PRPPS) (EC 2.7.6.1), encoded by CGL_RS04725 [Cgl0942].
- ATP + 5-Phospho-alpha-D-ribose 1-diphosphate => Diphosphate + 1-(5-Phosphoribosyl)-ATP in the cytosol. ATP phosphoribosyltransferase (ATPPRT) (EC 2.4.2.17), encoded by hisG [Cgl1504].
- H2O + 1-(5-Phosphoribosyl)-ATP => H+ + Diphosphate + 1-(5-Phosphoribosyl)-AMP in the cytosol. phosphoribosyl-ATP pyrophosphatase (PRATPP) (EC 3.6.1.31), encoded by hisE(Cgl1505) [Cgl1505].
- H2O + 1-(5-Phosphoribosyl)-AMP => 1-(5-Phosphoribosyl)-5-[(5-phosphoribosylamino)methylideneamino]imidazole-4-carboxamide in the cytosol. phosphoribosyl-AMP cyclohydrolase (PRAMPC) (EC 3.5.4.19), encoded by hisI [Cgl2093].
- 1-(5-Phosphoribosyl)-5-[(5-phosphoribosylamino)methylideneamino]imidazole-4-carboxamide => 5-[(5-phospho-1-deoxyribulos-1-ylamino)methylideneamino]-1-(5-phosphoribosyl)imidazole-4-carboxamide in the cytosol. 1-(5-phosphoribosyl)-5-[(5-phosphoribosylamino)methylideneamino)imidazole-4-carboxamide isomerase (PRMICI) (EC 5.3.1.16), encoded by priA [Cgl2096].
- L-Glutamine + 5-[(5-phospho-1-deoxyribulos-1-ylamino)methylideneamino]-1-(5-phosphoribosyl)imidazole-4-carboxamide => 5-Amino-1-(5-Phospho-D-ribosyl)imidazole-4-carboxamide + D-erythro-1-(Imidazol-4-yl)glycerol 3-phosphate + L-Glutamate + H+ in the cytosol. Imidazole-glycerol-3-phosphate synthase (IG3PS) (EC 2.4.2.-), encoded by hisF [Cgl2094] and hisH [Cgl2097].
- D-erythro-1-(Imidazol-4-yl)glycerol 3-phosphate => H2O + 3-(Imidazol-4-yl)-2-oxopropyl phosphate in the cytosol. imidazoleglycerol-phosphate dehydratase (IGPDH) (EC 4.2.1.19), encoded by hisB [Cgl2100].

Genes: hisG, hisD, hisN, hisF, hisH, hisB, hisI, hisE(Cgl1505), priA, CGL_RS04725